YL45 (AGStecher/OMM12-Resource): tetradecanoate biosynthesis (mitochondria)
Organism: Turicimonas muris
53 reactions and 7 genes.

reaction | equation | compartment | EC | gene rule | PMID
rxn05329_c0: (3R)-3-Hydroxybutanoyl-[acyl-carrier-protein] hydro-lyase | (R)-3-Hydroxybutanoyl-[acyl-carrier protein] -> H2O + But-2-enoyl-[acyl-carrier protein] | cytosol | 4.2.1.59, 4.2.1.58, 4.2.1.60, 4.2.1.61 | - | -
rxn07981_c0: 3-hydroxyacyl-[acyl-carrier-protein] dehydratase (n-C4:0) | (R)-3-Hydroxyacyl-[acyl-carrier protein] <-> H2O + But-2-enoyl-[acyl-carrier protein] | cytosol | 4.2.1.59, 4.2.1.58, 4.2.1.60, 4.2.1.61 | - | -
rxn05330_c0: (3R)-3-Hydroxybutanoyl-[acyl-carrier-protein] hydro-lyase | D-3-Hydroxyhexanoyl-[acp] <-> H2O + (2E)-Hexenoyl-[acp] | cytosol | 2.3.1.86 | QQQ95969_1 | -
rxn05357_c0: Hexanoyl-[acyl-carrier protein]:oxoacyl- and enoyl-reducing and thioester-hydrolysing) | H+ + NADPH + (2E)-Hexenoyl-[acp] -> NADP + Hexanoyl-ACP | cytosol | 2.3.1.86, 2.3.1.85 | QQQ95969_1 or QQQ96344_1 | -
rxn05350_c0: hexanoyl-[acyl-carrier protein]:malonyl-[acyl-carrier-protein] C-acyltransferase (decarboxylating) | H+ + Hexanoyl-ACP + Malonyl-acyl-carrierprotein- -> CO2 + 3-oxooctanoyl-acp + ACP | cytosol | 2.3.1.179, 2.3.1.41 | QQQ95969_1 or QQQ96633_1 or QQQ96636_1 | -
rxn05341_c0: (3R)-3-Hydroxyoctanoyl-[acyl-carrier-protein]:NADP+ oxidoreductase | NADP + (R)-3-Hydroxyoctanoyl-[acyl-carrier protein] <-> H+ + NADPH + 3-oxooctanoyl-acp | cytosol | 1.1.1.100 | QQQ95969_1 or QQQ96634_1 | -
rxn05332_c0: (3R)-3-Hydroxypalmitoyl-[acyl-carrier-protein] hydro-lyase | R-3-hydroxypalmitoyl-acyl-carrierprotein- <-> H2O + (2E)-Hexadecenoyl-[acp] | cytosol | 2.3.1.86 | QQQ95969_1 | -
rxn08393_c0: trans hexadecenoyl-[acp] reductase (NADPH, B-specific) | H+ + NADPH + (2E)-Hexadecenoyl-[acp] <-> NADP + Palmitoyl-ACP | cytosol | 1.3.1.10, 1.3.1.104, 1.3.1.39 | QQQ96344_1 | -
rxn08001_c0: 3-oxoacyl-[acyl-carrier-protein] synthase (n-C18:0) | H+ + Malonyl-acyl-carrierprotein- + Palmitoyl-ACP -> CO2 + ACP + 3-Oxooctadecanoyl-[acyl-carrier protein] | cytosol | 2.3.1.179, 2.3.1.41 | QQQ96636_1 | -
rxn07992_c0: 3-oxoacyl-[acyl-carrier-protein] reductase (n-C18:0) | H+ + NADPH + 3-Oxooctadecanoyl-[acyl-carrier protein] <-> NADP + R-3-Hydroxyoctadecanoyl-acyl-carrierprotein- | cytosol | 1.1.1.100 | QQQ96634_1 | -
rxn07979_c0: 3-hydroxyacyl-[acyl-carrier-protein] dehydratase (n-C18:0) | R-3-Hydroxyoctadecanoyl-acyl-carrierprotein- -> H2O + trans-octadec-2-enoyl-[acyl-carrier protein] | cytosol | 4.2.1.59, 4.2.1.58, 4.2.1.60, 4.2.1.61 | - | -
rxn05334_c0: (3R)-3-Hydroxybutanoyl-[acyl-carrier-protein] hydro-lyase | (R)-3-Hydroxyoctanoyl-[acyl-carrier protein] -> H2O + (2E)-Octenoyl-[acp] | cytosol | 2.3.1.86 | QQQ95969_1 | -
rxn05352_c0: Octanoyl-[acyl-carrier protein]:malonyl-CoA C-acyltransferase(decarboxylating, oxoacyl- and enoyl-reducing and thioester-hydrolysing) | H+ + NADPH + (2E)-Octenoyl-[acp] -> NADP + Octanoyl-ACP | cytosol | 2.3.1.86, 2.3.1.85 | QQQ95969_1 or QQQ96344_1 | -
rxn05343_c0: Octanoyl-[acyl-carrier protein]:malonyl-[acyl-carrier-protein] C-acyltransferase (decarboxylating) | H+ + Octanoyl-ACP + Malonyl-acyl-carrierprotein- -> CO2 + 3-oxodecanoyl-acp + ACP | cytosol | 2.3.1.179, 2.3.1.41 | QQQ95969_1 or QQQ96633_1 or QQQ96636_1 | -
rxn05338_c0: (3R)-3-Hydroxydecanoyl-[acyl-carrier-protein]:NADP+ oxidoreductase | H+ + NADPH + 3-oxodecanoyl-acp -> NADP + (R)-3-Hydroxydecanoyl-[acyl-carrier protein] | cytosol | 1.1.1.100 | QQQ95969_1 or QQQ96634_1 | -
rxn05333_c0: (3R)-3-Hydroxybutanoyl-[acyl-carrier-protein] hydro-lyase | (R)-3-Hydroxydecanoyl-[acyl-carrier protein] <-> H2O + (2E)-Decenoyl-[acp] | cytosol | 2.3.1.86 | QQQ95969_1 | -
rxn08438_c0: fatty-acyl-ACP hydrolase | H2O + Octanoyl-ACP -> H+ + ACP + octanoate | cytosol | 3.1.2.14 | - | -
rxn05335_c0: (3R)-3-Hydroxypalmitoyl-[acyl-carrier-protein] hydro-lyase | HMA <-> H2O + (2E)-Tetradecenoyl-[acp] | cytosol | 2.3.1.86 | QQQ95969_1 | -
rxn05336_c0: (3R)-3-Hydroxypalmitoyl-[acyl-carrier-protein]:NADP+ oxidoreductase | NADP + R-3-hydroxypalmitoyl-acyl-carrierprotein- <-> H+ + NADPH + 3-oxohexadecanoyl-acp | cytosol | 1.1.1.100 | QQQ95969_1 or QQQ96634_1 | -
rxn05337_c0: (3R)-3-Hydroxyhexanoyl-[acyl-carrier-protein]:NADP+ oxidoreductase | NADP + D-3-Hydroxyhexanoyl-[acp] <-> H+ + NADPH + 3-Oxohexanoyl-[acp] | cytosol | 1.1.1.100 | QQQ95969_1 or QQQ96634_1 | -
rxn05339_c0: (3R)-3-Hydroxybutanoyl-[acyl-carrier protein]:NADP+ oxidoreductase | NADP + (R)-3-Hydroxybutanoyl-[acyl-carrier protein] <-> H+ + NADPH + Acetoacetyl-ACP | cytosol | 1.1.1.100 | QQQ95969_1 or QQQ96634_1 | -
rxn05340_c0: (3R)-3-Hydroxydodecanoyl-[acyl-carrier-protein]:NADP+ oxidoreductase | NADP + D-3-Hydroxydodecanoyl-[acp] <-> H+ + NADPH + 3-oxododecanoyl-acp | cytosol | 1.1.1.100 | QQQ95969_1 or QQQ96634_1 | -
rxn05342_c0: (3R)-3-Hydroxytetradecanoyl-[acyl-carrier-protein]:NADP+ oxidoreductase | NADP + HMA <-> H+ + NADPH + 3-oxotetradecanoyl-acp | cytosol | 1.1.1.100 | QQQ95969_1 or QQQ96634_1 | -
rxn05344_c0: Tetradecanoyl-[acyl-carrier protein]:malonyl-[acyl-carrier-protein] C-acyltransferase (decarboxylating) | H+ + Myristoyl-ACP + Malonyl-acyl-carrierprotein- -> CO2 + 3-oxohexadecanoyl-acp + ACP | cytosol | 2.3.1.179, 2.3.1.41 | QQQ95969_1 or QQQ96633_1 or QQQ96636_1 | -
rxn05346_c0: butyryl-[acyl-carrier protein]:malonyl-[acyl-carrier-protein] C-acyltransferase (decarboxylating) | H+ + Butyryl-ACP + Malonyl-acyl-carrierprotein- -> CO2 + 3-Oxohexanoyl-[acp] + ACP | cytosol | 2.3.1.179, 2.3.1.41 | QQQ95969_1 or QQQ96633_1 or QQQ96636_1 | -
rxn05347_c0: Acyl-[acyl-carrier-protein]:malonyl-[acyl-carrier-protein] C-acyltransferase (decarboxylating) | H+ + Malonyl-acyl-carrierprotein- + Acetyl-ACP -> CO2 + Acetoacetyl-ACP + ACP | cytosol | 2.3.1.179, 2.3.1.41 | QQQ95969_1 or QQQ96633_1 or QQQ96636_1 | -
rxn05348_c0: Decanoyl-[acyl-carrier protein]:malonyl-[acyl-carrier-protein] C-acyltransferase (decarboxylating) | H+ + Decanoyl-ACP + Malonyl-acyl-carrierprotein- -> CO2 + 3-oxododecanoyl-acp + ACP | cytosol | 2.3.1.179, 2.3.1.41 | QQQ95969_1 or QQQ96633_1 or QQQ96636_1 | -
rxn05355_c0: Dodecanoyl-[acyl-carrier protein]: malonyl-CoA C-acyltransferase(decarboxylating, oxoacyl- and enoyl-reducing and thioester-hydrolysing) | H+ + NADPH + (2E)-Dodecenoyl-[acp] -> NADP + Dodecanoyl-ACP | cytosol | 2.3.1.86, 2.3.1.85 | QQQ95969_1 or QQQ96344_1 | -
rxn05345_c0: dodecanoyl-[acyl-carrier-protein]:malonyl-[acyl-carrier-protein] C-acyltransferase (decarboxylating) | H+ + Dodecanoyl-ACP + Malonyl-acyl-carrierprotein- -> CO2 + 3-oxotetradecanoyl-acp + ACP | cytosol | 2.3.1.179, 2.3.1.41 | QQQ95969_1 or QQQ96633_1 or QQQ96636_1 | -
rxn06556_c0: Dodecanoyl-[acyl-carrier-protein] hydrolase | H2O + Dodecanoyl-ACP -> H+ + ACP + ddca | cytosol | 3.1.2.21 | QQQ96767_1 or QQQ97945_1 | -
rxn05995_c0: Acyl-[acyl-carrier protein]:NADP+ oxidoreductase (A-specific) | H+ + NADPH + trans-2,3-Dehydroacyl-[acyl-carrier protein] -> NADP + Acyl-[acyl-carrier protein] | cytosol | 1.3.1.10, 1.3.1.104, 1.3.1.39 | QQQ96344_1 | -
rxn06698_c0: (3R)-3-Hydroxypalmitoyl-[acyl-carrier protein] hydro-lyase | R-3-hydroxypalmitoyl-acyl-carrierprotein- <-> H2O + 2-Hexadecenoyl-[acyl-carrier protein] | cytosol | 4.2.1.59, 4.2.1.58, 4.2.1.60, 4.2.1.61 | - | -
rxn07997_c0: 3-oxoacyl-[acyl-carrier-protein] synthase (n-C12:1) | H+ + Malonyl-acyl-carrierprotein- + cis-dec-3-enoyl-[acyl-carrier protein] -> CO2 + ACP + 3-oxo-cis-dodec-5-enoyl-[acyl-carrier protein] | cytosol | 2.3.1.179, 2.3.1.41 | QQQ96636_1 | -
rxn07987_c0: 3-oxoacyl-[acyl-carrier-protein] reductase (n-C12:1) | H+ + NADPH + 3-oxo-cis-dodec-5-enoyl-[acyl-carrier protein] <-> NADP + (R)-3-hydroxy-cis-dodec-5-enoyl-[acyl-carrier protein] | cytosol | 1.1.1.100 | QQQ96634_1 | -
rxn07976_c0: 3-hydroxyacyl-[acyl-carrier-protein] dehydratase (n-C12:1) | (R)-3-hydroxy-cis-dodec-5-enoyl-[acyl-carrier protein] -> H2O + trans-3-cis-5-dodecenoyl-[acyl-carrier protein] | cytosol | 4.2.1.59, 4.2.1.58, 4.2.1.60, 4.2.1.61 | - | -
rxn07998_c0: 3-oxoacyl-[acyl-carrier-protein] synthase (n-C14:1) | H+ + Malonyl-acyl-carrierprotein- + cis-dodec-5-enoyl-[acyl-carrier protein] -> CO2 + ACP + 3-oxo-cis-myristol-7-eoyl-[acyl-carrier protein] | cytosol | 2.3.1.179, 2.3.1.41 | QQQ96636_1 | -
rxn07989_c0: 3-oxoacyl-[acyl-carrier-protein] reductase (n-C14:1) | H+ + NADPH + 3-oxo-cis-myristol-7-eoyl-[acyl-carrier protein] <-> NADP + (R)-3-hydroxy-cis-myristol-7-eoyl-[acyl-carrier protein] | cytosol | 1.1.1.100 | QQQ96634_1 | -
rxn07977_c0: 3-hydroxyacyl-[acyl-carrier-protein] dehydratase (n-C14:1) | (R)-3-hydroxy-cis-myristol-7-eoyl-[acyl-carrier protein] -> H2O + trans-3-cis-7-myristoleoyl-[acyl-carrier protein] | cytosol | 4.2.1.59, 4.2.1.58, 4.2.1.60, 4.2.1.61 | - | -
rxn08000_c0: 3-oxoacyl-[acyl-carrier-protein] synthase (n-C16:1) | H+ + Malonyl-acyl-carrierprotein- + Tetradecenoyl-ACP -> CO2 + ACP + 3-oxo-cis-palm-9-eoyl-[acyl-carrier protein] | cytosol | 2.3.1.179, 2.3.1.41 | QQQ96636_1 | -
rxn07991_c0: 3-oxoacyl-[acyl-carrier-protein] reductase (n-C16:1) | H+ + NADPH + 3-oxo-cis-palm-9-eoyl-[acyl-carrier protein] <-> NADP + (R)-3-hydroxy-cis-palm-9-eoyl-[acyl-carrier protein] | cytosol | 1.1.1.100 | QQQ96634_1 | -
rxn07978_c0: 3-hydroxyacyl-[acyl-carrier-protein] dehydratase (n-C16:1) | (R)-3-hydroxy-cis-palm-9-eoyl-[acyl-carrier protein] -> H2O + trans-3-cis-9-palmitoleoyl-[acyl-carrier protein] | cytosol | 4.2.1.59, 4.2.1.58, 4.2.1.60, 4.2.1.61 | - | -
rxn08002_c0: 3-oxoacyl-[acyl-carrier-protein] synthase (n-C18:1) | H+ + Malonyl-acyl-carrierprotein- + Hexadecenoyl-ACP -> CO2 + ACP + 3-oxo-cis-vacc-11-enoyl-[acyl-carrier protein] | cytosol | 2.3.1.179, 2.3.1.41 | QQQ96636_1 | -
rxn07993_c0: 3-oxoacyl-[acyl-carrier-protein] reductase (n-C18:1) | H+ + NADPH + 3-oxo-cis-vacc-11-enoyl-[acyl-carrier protein] <-> NADP + (R)-3-hydroxy-cis-vacc-11-enoyl-[acyl-carrier protein] | cytosol | 1.1.1.100 | QQQ96634_1 | -
rxn07980_c0: 3-hydroxyacyl-[acyl-carrier-protein] dehydratase (n-C18:1) | (R)-3-hydroxy-cis-vacc-11-enoyl-[acyl-carrier protein] -> H2O + trans-3-cis-11-vacceoyl-[acyl-carrier protein] | cytosol | 4.2.1.59, 4.2.1.58, 4.2.1.60, 4.2.1.61 | - | -
rxn08433_c0: fatty-acyl-ACP hydrolase | H2O + Decanoyl-ACP -> H+ + ACP + Decanoate | cytosol | 3.1.2.14 | - | -
rxn08434_c0: fatty-acyl-ACP hydrolase | H2O + Myristoyl-ACP -> H+ + ACP + Myristic acid | cytosol | 3.1.2.14 | - | -
rxn09456_c0: fatty-acyl-ACP hydrolase | H2O + Octadecanoyl-ACP -> H+ + ACP + ocdca | cytosol | 3.1.2.14 | - | -
rxn13667_c0: b-ketoacyl synthetase (Iso-C14:0) | 12 H+ + 8 NADPH + 4 Malonyl-acyl-carrierprotein- + Iso-C6:0 ACP -> 4 H2O + 4 CO2 + 8 NADP + 4 ACP + Iso-C14:0 ACP | cytosol | 2.3.1.179, 2.3.1.41 | QQQ96636_1 | -
rxn13668_c0: b-ketoacyl synthetase (Iso-C15:0) | 12 H+ + 8 NADPH + 4 Malonyl-acyl-carrierprotein- + Iso-C7:0 ACP -> 4 H2O + 4 CO2 + 8 NADP + 4 ACP + iso-C15:0 ACP | cytosol | 2.3.1.179, 2.3.1.41 | QQQ96636_1 | -
rxn13669_c0: b-ketoacyl synthetase (C15:0) | 15 H+ + 10 NADPH + 5 Malonyl-acyl-carrierprotein- + Fatty Acid (n-C5:0 ACP) -> 5 H2O + 5 CO2 + 10 NADP + 5 ACP + pentadecanoyl-ACP (n-C15:0ACP) | cytosol | 2.3.1.179, 2.3.1.41 | QQQ96636_1 | -
rxn13671_c0: b-ketoacyl synthetase (Iso-C16:0) | 15 H+ + 10 NADPH + 5 Malonyl-acyl-carrierprotein- + Iso-C6:0 ACP -> 5 H2O + 5 CO2 + 10 NADP + 5 ACP + Iso-C16:0 ACP | cytosol | 2.3.1.179, 2.3.1.41 | QQQ96636_1 | -
rxn13673_c0: b-ketoacyl synthetase (C17:0) | 18 H+ + 12 NADPH + 6 Malonyl-acyl-carrierprotein- + Fatty Acid (n-C5:0 ACP) -> 6 H2O + 6 CO2 + 12 NADP + 6 ACP + heptadecanoyl-ACP (n-C17:0ACP) | cytosol | 2.3.1.179, 2.3.1.41 | QQQ96636_1 | -
rxn34724_c0: RXN-9548 | H2O + Stearoyl-[acyl-carrier protein] -> H+ + ACP + ocdca | cytosol | 3.1.2.14 | - | -